A KEGG organism pathway
Organism: Leuconostoc mesenteroides KFRI-MG (Prokaryotes > Bacteria > Bacilli > Leuconostoc)
Projected from a reference pathway through KEGG orthologs, so not all of it need apply to this organism.

## Reaction sequence 1
1) 5-(2-Hydroxyethyl)-4-methylthiazole => 4-Methyl-5-(2-phosphooxyethyl)thiazole. ATP + 5-(2-Hydroxyethyl)-4-methylthiazole <=> ADP + 4-Methyl-5-(2-phosphooxyethyl)thiazole (R04448, EC 2.7.1.50). Catalysed by hydroxyethylthiazole kinase: LMES_0417, LMES_0862.
2) New starting compound: 4-Amino-5-hydroxymethyl-2-methylpyrimidine => 4-Amino-2-methyl-5-(phosphooxymethyl)pyrimidine. ATP + 4-Amino-5-hydroxymethyl-2-methylpyrimidine <=> ADP + 4-Amino-2-methyl-5-(phosphooxymethyl)pyrimidine (R03471, EC 2.7.1.49). Catalysed by hydroxymethylpyrimidine/phosphomethylpyrimidine kinase: LMES_0114, LMES_0418.
3) 4-Amino-2-methyl-5-(phosphooxymethyl)pyrimidine => 4-Amino-5-hydroxymethyl-2-methylpyrimidine diphosphate. ATP + 4-Amino-2-methyl-5-(phosphooxymethyl)pyrimidine <=> ADP + 4-Amino-5-hydroxymethyl-2-methylpyrimidine diphosphate (R04509, EC 2.7.4.7). Catalysed by hydroxymethylpyrimidine/phosphomethylpyrimidine kinase: LMES_0114, LMES_0418.
4) 4-Amino-5-hydroxymethyl-2-methylpyrimidine diphosphate + 4-Methyl-5-(2-phosphooxyethyl)thiazole => Thiamin monophosphate. 4-Amino-5-hydroxymethyl-2-methylpyrimidine diphosphate + 4-Methyl-5-(2-phosphooxyethyl)thiazole <=> Diphosphate + Thiamin monophosphate (R03223, EC 2.5.1.3). Catalysed by thiamine-phosphate pyrophosphorylase: LMES_0419, LMES_0968.

## Further reactions
- Sulfur-carrier protein => Adenylyl-[sulfur-carrier protein]. Sulfur-carrier protein + ATP <=> Adenylyl-[sulfur-carrier protein] + Diphosphate (R07459, EC 2.7.7.73). Catalysed by sulfur carrier protein ThiS adenylyltransferase: LMES_0966.
- 1-Deoxy-D-xylulose 5-phosphate + Iminoglycine + Thiocarboxy-[sulfur-carrier protein] => 2-[(2R,5Z)-2-Carboxy-4-methylthiazol-5(2H)-ylidene]ethyl phosphate. 1-Deoxy-D-xylulose 5-phosphate + Iminoglycine + Thiocarboxy-[sulfur-carrier protein] <=> 2-[(2R,5Z)-2-Carboxy-4-methylthiazol-5(2H)-ylidene]ethyl phosphate + Sulfur-carrier protein + 2 H2O (R10247, EC 2.8.1.10). Catalysed by thiazole synthase: LMES_0965.
- 4-Amino-5-hydroxymethyl-2-methylpyrimidine diphosphate + 2-(2-Carboxy-4-methylthiazol-5-yl)ethyl phosphate => Thiamin monophosphate. 4-Amino-5-hydroxymethyl-2-methylpyrimidine diphosphate + 2-(2-Carboxy-4-methylthiazol-5-yl)ethyl phosphate <=> Thiamin monophosphate + Diphosphate + CO2 (R10712, EC 2.5.1.3). Catalysed by thiamine-phosphate pyrophosphorylase: LMES_0419, LMES_0968.
- Thiamin monophosphate => Thiamine. Thiamin monophosphate + H2O <=> Thiamine + Orthophosphate (R02135, EC 3.1.3.100). Catalysed by ribosome biogenesis GTPase / thiamine phosphate phosphatase: LMES_1288.
- Thiamine => Thiamin diphosphate. ATP + Thiamine <=> AMP + Thiamin diphosphate (R00619, EC 2.7.6.2). Catalysed by thiamine pyrophosphokinase: LMES_1286.
- Thiamin diphosphate => Thiamin monophosphate. Thiamin diphosphate + H2O <=> Thiamin monophosphate + Orthophosphate (R00615, EC 3.6.1.-). Catalysed by ribosome biogenesis GTPase / thiamine phosphate phosphatase: LMES_1288.
- Thiamin diphosphate => Thiamin triphosphate. Thiamin diphosphate + ADP <=> Thiamin triphosphate + AMP (R11319, EC 2.7.4.3). Catalysed by adenylate kinase: LMES_0167.
- Thiamine => 4-Amino-5-hydroxymethyl-2-methylpyrimidine + 5-(2-Hydroxyethyl)-4-methylthiazole. Thiamine + H2O <=> 4-Amino-5-hydroxymethyl-2-methylpyrimidine + 5-(2-Hydroxyethyl)-4-methylthiazole + H+ (R02133, EC 3.5.99.2). Catalysed by thiaminase (transcriptional activator TenA): LMES_1329, LMES_0914.
- N-Formyl-4-amino-5-aminomethyl-2-methylpyrimidine => 4-Amino-5-aminomethyl-2-methylpyrimidine. N-Formyl-4-amino-5-aminomethyl-2-methylpyrimidine + H2O <=> 4-Amino-5-aminomethyl-2-methylpyrimidine + Formate (R11313, EC 3.5.1.-). Catalysed by formylaminopyrimidine deformylase: LMES_0913.
- 4-Amino-5-aminomethyl-2-methylpyrimidine => 4-Amino-5-hydroxymethyl-2-methylpyrimidine. 4-Amino-5-aminomethyl-2-methylpyrimidine + H2O <=> 4-Amino-5-hydroxymethyl-2-methylpyrimidine + Ammonia (R09993, EC 3.5.99.2). Catalysed by thiaminase (transcriptional activator TenA): LMES_1329, LMES_0914.

The pathway described above: Thiamine metabolism - Leuconostoc mesenteroides KFRI-MG
KEGG pathway lmk00730
Class: Metabolism > Metabolism of cofactors and vitamins

## Modules complete in this genome
- Thiamine salvage pathway, HMP/HET => TMP (M00899)
